KBase model GCF_000157895.3: Ubiquinone and other terpenoid-quinone biosynthesis
Organism: Mycobacterium kansasii ATCC 12478
17 reactions and 17 genes.
The model file names no subsystems; reactions are grouped by the subsystem or pathway that their identifiers have in BiGG, VMH, KEGG or MetaCyc, so a group may be only a fragment of its pathway.

reaction | equation | compartment | EC | gene rule | PMID
rxn03397_c0 | S-Adenosyl-L-methionine + 2-Octaprenyl-6-methoxy-1,4-benzoquinone -> S-Adenosyl-homocysteine + H+ + 2-Octaprenyl-3-methyl-6-methoxy-1,4-benzoquinone | cytosol | 2.1.1.201 | MKAN_RS19045 | -
rxn04139_c0: 2-Octaprenyl-3-methyl-6-methoxy-1,4-benzoquinone ,NADPH2:oxygen oxidoreductase | NADPH + O2 + H+ + 2-Octaprenyl-3-methyl-6-methoxy-1,4-benzoquinone -> H2O + NADP + 2-Octaprenyl-3-methyl-5-hydroxy-6-methoxy-1,4-benzoquinone | cytosol | 1.14.13.- | - | -
rxn11946_c0: 3-demethylubiquinone-9 3-o-methyltransferase | S-Adenosyl-L-methionine + 2-Octaprenyl-3-methyl-5-hydroxy-6-methoxy-1,4-benzoquinone -> S-Adenosyl-homocysteine + H+ + Ubiquinone-8 | cytosol | 2.1.1.64 | - | -
rxn00527_c0: L-Tyrosine:2-oxoglutarate aminotransferase | 2-Oxoglutarate + L-Tyrosine <-> L-Glutamate + p-hydroxyphenylpyruvate | cytosol | 2.6.1.1, 2.6.1.5, 2.6.1.57 | (MKAN_RS16540 and MKAN_RS03920 and pdxR [MKAN_RS23265]) or (MKAN_RS13325 and MKAN_RS19000 and MKAN_RS19330 and MKAN_RS26575) | -
rxn00966_c0: chorismate pyruvate-lyase (4-hydroxybenzoate-forming) | Chorismate -> Pyruvate + 4-Hydroxybenzoate | cytosol | 4.1.3.40 | MKAN_RS22850 | -
rxn03893_c0: all-trans-octaprenyl-diphosphate:4-hydroxybenzoate 3-octaprenyltransferase | 4-Hydroxybenzoate + Farnesylfarnesylgeraniol -> PPi + H+ + 3-Octaprenyl-4-hydroxybenzoate | cytosol | 2.5.1.-, 2.5.1.39 | - | -
rxn03393_c0: 3-octaprenyl-4-hydroxybenzoate carboxy-lyase | H+ + 3-Octaprenyl-4-hydroxybenzoate -> CO2 + 2-Octaprenylphenol | cytosol | 4.1.1.- | - | -
rxn03394_c0: rxn03394 | NADPH + O2 + H+ + 2-Octaprenylphenol -> H2O + NADP + 2-Octaprenyl-6-hydroxyphenol | cytosol | 1.14.13.- | MKAN_RS03395 and MKAN_RS18535 | -
rxn03395_c0: S-adenosyl-L-methionine:3-(all-trans-octaprenyl)benzene-1,2-diol 2-O-methyltransferase | S-Adenosyl-L-methionine + 2-Octaprenyl-6-hydroxyphenol -> S-Adenosyl-homocysteine + H+ + 2-Octaprenyl-6-methoxyphenol | cytosol | 2.1.1.222 | - | -
rxn04674_c0: rxn04674 | S-Adenosyl-L-methionine + Demethylphylloquinone -> S-Adenosyl-homocysteine + H+ + Vitamin K1 | cytosol | 2.1.1.163 | MKAN_RS19045 or MKAN_RS19045 | -
rxn01258_c0: Chorismate hydroxymutase | Chorismate <-> Isochorismate | cytosol | 5.4.4.2, 5.4.99.6 | MKAN_RS20655 | -
rxn11702_c0: 2-succinyl-5-enolpyruvyl-6-hydroxy-3-cyclohexene-1-carboxylate synthase | 2-Oxoglutarate + H+ + Isochorismate -> CO2 + 2-Succinyl-5-enolpyruvyl-6-hydroxy-3-cyclohexene-1-carboxylate | cytosol | 2.2.1.9 | menD [MKAN_RS17965] | -
rxn11703_c0: 2-succinyl-6-hydroxy-2,4-cyclohexadiene-1-carboxylate synthase | 2-Succinyl-5-enolpyruvyl-6-hydroxy-3-cyclohexene-1-carboxylate -> Pyruvate + SHCHC | cytosol | 4.2.99.20 | MKAN_RS17960 | -
rxn02832_c0: (1R,6R)-6-hydroxy-2-succinylcyclohexa-2,4-diene-1-carboxylate hydrolyase (2-succinylbenzoate-forming) | SHCHC -> H2O + Succinylbenzoate | cytosol | 4.2.1.113 | MKAN_RS17955 | -
rxn02831_c0: O-Succinylbenzoate:CoA ligase (AMP-forming) | ATP + CoA + Succinylbenzoate -> PPi + AMP + H+ + Succinylbenzoyl-CoA | cytosol | 6.2.1.26 | menE [MKAN_RS17900] | -
rxn02898_c0: O-Succinylbenzoyl-CoA 1,4-dihydroxy-2-naphthoate-lyase | Succinylbenzoyl-CoA -> CoA + 1-4-Dihydroxy-2-naphthoate | cytosol | 4.1.3.36 | MKAN_RS17935 | -
rxn05024_c0: 4-(2-carboxyphenyl)-4-oxobutanoyl-CoA dehydratase (cyclizing) | H+ + Succinylbenzoyl-CoA -> H2O + 1,4-Dihydroxy-2-naphthoyl-CoA | cytosol | 4.1.3.36 | MKAN_RS17935 | -

Genes: MKAN_RS17935, MKAN_RS19045, MKAN_RS17960, MKAN_RS16540, MKAN_RS03920, pdxR, MKAN_RS13325, MKAN_RS19000, MKAN_RS19330, MKAN_RS26575, MKAN_RS22850, menD, MKAN_RS03395, MKAN_RS18535, menE, MKAN_RS20655, MKAN_RS17955